ST_CH8 (SizheQiu/MetaStLbCom): Peptidoglycan Metabolism
Organism: an organism or community that the file does not name
4 reactions and 4 genes.
The model file names no subsystems; reactions are grouped by the subsystem or pathway that their identifiers have in BiGG, VMH, KEGG or MetaCyc, so a group may be only a fragment of its pathway.

- ATP + L Lysine + UDP N acetylmuramoyl L alanyl D glutamate -> ADP + 2 H + Phosphate + UDP N acetylmuramoyl L alanyl D glutamyl L lysine in the cytoplasm. UDP-N-acetylmuramoyl-L-alanyl-D-glutamate-lysine synthetase (alpha-glutamate) (EC 6.3.2.7), encoded by CH8_1331.
- D Alanyl D alanine + ATP + UDP N acetylmuramoyl L alanyl D glutamyl L lysine -> ADP + Phosphate + UDP N acetylmuramoyl L alanyl D glutamyl L lysyl D alanyl D alanine in the cytoplasm. UDP-N-acetylmuramoyl-L-alanyl-D-glutamyl-L-lysyl-D-alanyl-D-alanine synthetase (alpha-glutamate) (EC 6.3.2.10), encoded by CH8_1663.
- UDP N acetylmuramoyl L alanyl D glutamyl L lysyl D alanyl D alanine + Undecaprenyl phosphate -> Undecaprenyl diphospho N acetylmuramoyl L alanyl D glutamyl L lysyl D alanyl D alanine + UMP in the cytoplasm. phospho-N-acetylmuramoyl-pentapeptide-transferase (alpha-glutamate) (EC 2.7.8.13), encoded by CH8_1795.
- Undecaprenyl diphospho N acetylmuramoyl L alanyl D glutamyl L lysyl D alanyl D alanine + UDP N acetyl D glucosamine -> H + Undecaprenyl diphospho N acetylmuramoyl N acetylglucosamine L alanyl D glutamyl L lysyl D alanyl D alanine + UDP in the cytoplasm. UDP-N-acetylglucosamine-N-acetylmuramyl-(pentapeptide)pyrophosphoryl-undecaprenol N-acetylglucosamine transferase (EC 2.4.1.227), encoded by CH8_0824.

Genes: CH8_0824, CH8_1331, CH8_1663, CH8_1795